One subsystem of SRR9274948.asm1 (Gibbons-Lab/2021_microbiome_course_data), a genome-scale metabolic model of an organism or community that the file does not name: 8 reactions and 3 genes.
The model file names no subsystems; reactions are grouped by the subsystem or pathway that their identifiers have in BiGG, VMH, KEGG or MetaCyc, so a group may be only a fragment of its pathway.

1. NAD kinase  GTP, EC 2.7.1.23
   GTP + NAD+ -> GDP + H+ + NADP+  (cytosol)
   Genes: k141_40_115

2. NAD kinase  dATP, EC 2.7.1.23
   DATP + NAD+ -> DADP + H+ + NADP+  (cytosol)
   Genes: k141_40_115

3. NAD kinase  dGTP, EC 2.7.1.23
   DGTP + NAD+ -> DGDP + H+ + NADP+  (cytosol)
   Genes: k141_40_115

4. NAD kinase  dCTP, EC 2.7.1.23
   DCTP + NAD+ -> DCDP + H+ + NADP+  (cytosol)
   Genes: k141_40_115

5. NAD kinase  dTTP, EC 2.7.1.23
   DTTP + NAD+ -> DTDP + H+ + NADP+  (cytosol)
   Genes: k141_40_115

6. Phosphoribosylformylglycinamidine synthase, EC 6.3.5.3
   ATP + N2-Formyl-N1-(5-phospho-D-ribosyl)glycinamide + L-Glutamine + H2O -> ADP + 2-(Formamido)-N1-(5-phospho-D-ribosyl)acetamidine + L-Glutamate + 2 H+ + Phosphate  (cytosol)
   Genes: k141_40_49

7. Phosphoribosylaminoimidazole synthetase, EC 6.3.3.1
   ATP + 2-(Formamido)-N1-(5-phospho-D-ribosyl)acetamidine -> ADP + 5-amino-1-(5-phospho-D-ribosyl)imidazole + H+ + Phosphate  (cytosol)
   Genes: k141_40_33

8. Uricase, EC 1.7.3.3
   2 H2O + O2 + Urate -> Allantoin + CO2 + Hydrogen peroxide  (cytosol)

Genes: k141_40_115, k141_40_33, k141_40_49

Subsystem: Nucleotides and nucleic acids